Pyrimidine catabolism in Vibrio mimicus VM223
Subsystem of AGORA2 Vibrio mimicus VM223, a genome-scale metabolic model of Vibrio mimicus VM223, version 2.01. It holds 13 reactions and 17 genes.

- 2-Deoxy-5-hydroxymethylcytidine-5-diphosphate + ATP <-> 2-Deoxy-5-hydroxymethylcytidine-5-triphosphate + ADP in the cytosol. ATP:2-deoxy-5-hydroxymethylcytidine-5-diphosphate phosphotransferase, encoded by WP_001162850.1.
- dCMP + H2O + H+ -> dUMP + Ammonium in the cytosol. dCMP deaminase irreversible, encoded by VMA_RS06125.
- dUMP + H2O -> Deoxyuridine + phosphate in the cytosol. 5-Nucleotidase (dUMP) (EC 3.1.3.5, 3.1.3.89), encoded by (VMA_RS18425 or VMA_RS04455 or VMA_RS17260 or VMA_RS06645) or VMA_RS03355. Rhea 29358; KEGG R02102; MetaNetX MNXR102028.
- dCTP + 2 H2O -> dUMP + Ammonium + Diphosphate in the cytosol. dCTP aminohydrolase (dUMP-forming), encoded by cdd or VMA_RS12630. MetaNetX MNXR93919.
- dUTP + H2O -> dUMP + H+ + Diphosphate in the cytosol. DUTP Diphosphatase (EC 3.6.1.-, 3.6.1.23, 3.6.1.9), encoded by VMA_RS03380 or DYA86_RS10975. Rhea 10251; KEGG R02100; MetaNetX MNXR97822.
- H2O + UMP -> phosphate + Uridine in the cytosol. 5-Nucleotidase (UMP) (EC 3.1.3.5), encoded by VMA_RS18425 or VMA_RS04455 or VMA_RS17260 or VMA_RS06645. Rhea 29362; KEGG R00963; MetaNetX MNXR102032.
- phosphate + Uridine <-> alpha-D-Ribose 1-phosphate + uracil in the cytosol. Pyrimidine-Nucleoside Phosphorylase (Uracil) (EC 2.4.2.2, 2.4.2.3), encoded by VMA_RS11345 or udp or WP_000027385.1. Rhea 24391; KEGG R01876; MetaNetX MNXR103377.
- dCMP + H2O -> Deoxycytidine + phosphate in the cytosol. 5-Nucleotidase (dCMP) (EC 3.1.3.5, 3.1.3.89), encoded by VMA_RS06645 or VMA_RS04455 or VMA_RS18425 or VMA_RS17260. Rhea 29366; KEGG R01664; MetaNetX MNXR102033.
- Deoxycytidine + H2O + H+ -> Deoxyuridine + Ammonium in the cytosol. Deoxycytidine Deaminase (EC 3.5.4.5), encoded by (VMA_RS12630 or cdd) or VMA_RS16080. Rhea 13436; KEGG R02485; MetaNetX MNXR97207.
- CMP + H2O -> Cytidine + phosphate in the cytosol. 5-Nucleotidase (CMP) (EC 3.1.3.5, 3.1.3.91), encoded by VMA_RS04455 or VMA_RS18425 or VMA_RS17260 or VMA_RS06645. Rhea 29370; KEGG R00511; MetaNetX MNXR102034.
- Cytidine + H2O + H+ -> Ammonium + Uridine in the cytosol. Cytidine Deaminase (EC 3.5.4.5), encoded by (VMA_RS12630 or cdd) or VMA_RS16080. Rhea 16072; KEGG R01878; MetaNetX MNXR97039.
- dTMP + H2O -> phosphate + Thymidine in the cytosol. 5-Nucleotidase (dTMP) (EC 3.1.3.35, 3.1.3.5, 3.1.3.89), encoded by VMA_RS04455 or VMA_RS17260 or VMA_RS18425 or VMA_RS06645. Rhea 11083; KEGG R01569; MetaNetX MNXR102035.
- phosphate + Thymidine <-> 2-Deoxy-D-ribose 1-phosphate + Thymine in the cytosol. Thymidine Phosphorylase (EC 2.4.2.2, 2.4.2.4), encoded by VMA_RS18140 or WP_000281238.1. KEGG R01570; MetaNetX MNXR104887.

Genes: WP_001162850.1, VMA_RS12630, cdd, VMA_RS16080, VMA_RS06125, VMA_RS03380, DYA86_RS10975, VMA_RS18425, VMA_RS04455, VMA_RS17260, VMA_RS06645, VMA_RS03355, VMA_RS11345, udp, WP_000027385.1, VMA_RS18140, WP_000281238.1